Tyrosine metabolism in Roseburia intestinalis XB6B4
Subsystem of AGORA2 Roseburia intestinalis XB6B4, a genome-scale metabolic model of Roseburia intestinalis XB6B4, version 2.01. It holds 4 reactions and 7 genes.

- S-Adenosyl-L-methionine + NADPH + L-tyrosine ⇌ 5-Deoxyadenosine + H+ + Iminoglycine + L-methionine + NADP+ + p-Cresol in the cytosol. 2-iminoacetate synthase, encoded by 718255.3.2464.peg.
- NAD+ + Prephenate → 3-(4-hydroxyphenyl)pyruvate + CO2 + NADH in the cytosol. prephenate dehydrogenase (EC 1.3.1.12), encoded by 718255.3.2707_15.peg. MetaNetX MNXR4402.
- 2-Oxoglutarate + L-tyrosine ⇌ 3-(4-hydroxyphenyl)pyruvate + L-glutamate in the cytosol. Tyrosine Transaminase (EC 2.6.1.1, 2.6.1.5, 2.6.1.57, 2.6.1.9), encoded by 718255.3.3162_20.peg or 718255.3.3177_21.peg or 718255.3.3800_21_16.peg or 718255.3.3800_21_16.peg or 718255.3.3801_20.peg. KEGG R00734; MetaNetX MNXR105000.
- NADP+ + Prephenate → 3-(4-hydroxyphenyl)pyruvate + CO2 + NADPH in the cytosol. PrephenateNADP+ oxidoreductase(decarboxylating) (EC 1.3.1.13), encoded by RO1_15120. MetaNetX MNXR4403.

Genes: 718255.3.2464.peg, 718255.3.2707_15.peg, RO1_15120, 718255.3.3162_20.peg, 718255.3.3177_21.peg, 718255.3.3800_21_16.peg, 718255.3.3801_20.peg